Carotenoid biosynthesis - Streptomyces sp. CdTB01
KEGG pathway scx00906
Organism: Streptomyces sp. CdTB01 (Prokaryotes > Bacteria > Actinomycetota > Streptomyces)
The steps and any description are KEGG's general ones. This genome's genes are matched to them by orthology.
Class: Metabolism > Metabolism of terpenoids and polyketides

## Lycopene biosynthesis, geranylgeranyl-PP => lycopene (module M00097, complete in this genome)
1. Geranylgeranyl diphosphate => Prephytoene diphosphate. 2 Geranylgeranyl diphosphate <=> Diphosphate + Prephytoene diphosphate (R02065, EC 2.5.1.32). Catalysed by 15-cis-phytoene synthase: AS200_09005, AS200_41675.
2. Prephytoene diphosphate => 15-cis-Phytoene. Prephytoene diphosphate <=> Diphosphate + 15-cis-Phytoene (R04218, EC 2.5.1.32). Catalysed by 15-cis-phytoene synthase: AS200_09005, AS200_41675.
3. 15-cis-Phytoene => 15,9'-dicis-Phytofluene. Reaction R09653. No gene is listed for this step.
4. 15,9'-dicis-Phytofluene => 9,15,9'-tricis-zeta-Carotene. Reaction R09654. No gene is listed for this step.
5. 9,15,9'-tricis-zeta-Carotene => 9,9'-dicis-zeta-Carotene. Reaction R09655. No gene is listed for this step.
6. 9,9'-dicis-zeta-Carotene => 7,9,9'-tricis-Neurosporene. Reaction R09656. No gene is listed for this step.
7. 7,9,9'-tricis-Neurosporene => 7,9,7',9'-tetracis-Lycopene. Reaction R09658. No gene is listed for this step.
8. 7,9,7',9'-tetracis-Lycopene => Lycopene. Reaction R07512. No gene is listed for this step.
9. From the product of step 2: 15-cis-Phytoene => all-trans-Phytofluene. 15-cis-Phytoene + Acceptor <=> all-trans-Phytofluene + Reduced acceptor (R09692, EC 1.3.99.28, 1.3.99.29, 1.3.99.31). Catalysed by phytoene desaturase: AS200_41680.
10. all-trans-Phytofluene => all-trans-zeta-Carotene. all-trans-Phytofluene + Acceptor <=> all-trans-zeta-Carotene + Reduced acceptor (R04787, EC 1.3.99.28, 1.3.99.29, 1.3.99.31). Catalysed by phytoene desaturase: AS200_41680.
11. all-trans-zeta-Carotene => all-trans-Neurosporene. all-trans-zeta-Carotene + Reduced acceptor + Oxygen <=> all-trans-Neurosporene + 2 H2O + Acceptor (R04798, EC 1.3.99.26, 1.3.99.28, 1.3.99.31). Catalysed by phytoene desaturase: AS200_41680.
12. all-trans-Neurosporene => Lycopene. all-trans-Neurosporene + Reduced acceptor + Oxygen <=> Lycopene + Acceptor + 2 H2O (R04800, EC 1.3.99.26, 1.3.99.31). Catalysed by phytoene desaturase: AS200_41680.

## Zeaxanthin biosynthesis, lycopene => beta-carotene => zeaxanthin (module M01045, partly present)
1. Lycopene <=> gamma-Carotene (R05341, EC 5.5.1.19). Catalysed by lycopene beta-cyclase: AS200_41695.
2. gamma-Carotene <=> beta-Carotene (R03824, EC 5.5.1.19). Catalysed by lycopene beta-cyclase: AS200_41695.
3. beta-Carotene => beta-Cryptoxanthin. Reaction R07558. No gene is listed for this step.
4. beta-Cryptoxanthin => Zeaxanthin. Reaction R07559. No gene is listed for this step.

## Further reactions
- delta-Carotene <=> alpha-Carotene (R06962, EC 5.5.1.19). Catalysed by lycopene beta-cyclase: AS200_41695.
- Prephytoene diphosphate => 15-cis-Phytoene. Prephytoene diphosphate <=> all-trans-Phytoene + Diphosphate (R07270, EC 2.5.1.32). Catalysed by 15-cis-phytoene synthase: AS200_09005, AS200_41675.
- all-trans-Neurosporene <=> beta-Zeacarotene (R04801, EC 5.5.1.19). Catalysed by lycopene beta-cyclase: AS200_41695.
- beta-Zeacarotene <=> 7,8-Dihydro-beta-carotene (R07856, EC 5.5.1.19). Catalysed by lycopene beta-cyclase: AS200_41695.
- gamma-Carotene => Chlorobactene. gamma-Carotene + 2 Acceptor <=> Chlorobactene + 2 Reduced acceptor (R07541, EC 1.3.99.39). Catalysed by carotenoid phi-ring synthase / carotenoid chi-ring synthase: AS200_41705.
- beta-Carotene => beta-Isorenieratene. beta-Carotene + 2 Acceptor <=> beta-Isorenieratene + 2 Reduced acceptor (R07857, EC 1.3.99.39). Catalysed by carotenoid phi-ring synthase / carotenoid chi-ring synthase: AS200_41705.
- beta-Isorenieratene => Isorenieratene. beta-Isorenieratene + 2 Acceptor <=> Isorenieratene + 2 Reduced acceptor (R07858, EC 1.3.99.39). Catalysed by carotenoid phi-ring synthase / carotenoid chi-ring synthase: AS200_41705.

## Modules complete in this genome
- Lycopene biosynthesis, geranylgeranyl-PP => lycopene (M00097)
